Lactobacillus animalis KCTC 3501 (Tjmoutinho/Lactobacillus): Purine metabolism
Organism: Ligilactobacillus animalis KCTC 3501 = DSM 20602
54 reactions and 38 genes.
The model file names no subsystems; reactions are grouped by the subsystem or pathway that their identifiers have in BiGG, VMH, KEGG or MetaCyc, so a group may be only a fragment of its pathway.

1. ATP phosphohydrolase (protein-secreting) (rxn00062_c), EC 3.6.1.15, 3.6.1.3, 3.6.1.5
   H2O + ATP => ADP + Phosphate + H+  (cytosol)
   Genes: 930942_._3_._peg_._1390 or 930942_._3_._peg_._384

2. guanosine-3',5'-bis(diphosphate) 3'-diphosphohydrolase (rxn00242_c), EC 3.1.7.2
   H2O + Guanosine 3',5'-bis(diphosphate) => PPi + GDP  (cytosol)
   Genes: 930942_._3_._peg_._857

3. ATP:AMP phosphotransferase (rxn00097_c), EC 2.7.4.3
   ATP + AMP + H+ <=> 2 ADP  (cytosol)
   Genes: 930942_._3_._peg_._160

4. 2'-Deoxyguanosine 5'-triphosphate:oxydized-thioredoxin 2'-oxidoreductase (rxn05234_c), EC 1.17.4.2
   GTP + trdrd => H2O + dGTP + trdox  (cytosol)
   Genes: 930942_._3_._peg_._1171 or 930942_._3_._peg_._1172

5. ATP:dGDP phosphotransferase (rxn01353_c), EC 2.7.4.6
   ATP + dGDP <=> ADP + dGTP  (cytosol)
   Genes: 930942_._3_._peg_._1423

6. ATP:deoxyguanosine 5'-phosphotransferase (rxn01444_c), EC 2.7.1.113
   ATP + Deoxyguanosine <=> ADP + H+ + dGMP  (cytosol)
   Genes: ((930942_._3_._peg_._1145 or 930942_._3_._peg_._1662) and (930942_._3_._peg_._1145 or 930942_._3_._peg_._1662)) or (930942_._3_._peg_._1145 or 930942_._3_._peg_._1662)

7. ATP:(d)GMP phosphotransferase (rxn01509_c), EC 2.7.4.12, 2.7.4.8
   ATP + H+ + dGMP <=> ADP + dGDP  (cytosol)
   Genes: 930942_._3_._peg_._809 or 930942_._3_._peg_._809

8. Adenosine ribohydrolase (rxn00927_c), EC 3.2.2.1, 3.2.2.7, 3.2.2.8
   H2O + Adenosine <=> D-Ribose + Adenine  (cytosol)
   Genes: 930942_._3_._peg_._852

9. Xanthosine ribohydrolase (rxn01545_c), EC 3.2.2.1, 3.2.2.8
   H2O + Xanthosine <=> D-Ribose + XAN  (cytosol)
   Genes: 930942_._3_._peg_._852

10. Inosine ribohydrolase (rxn01299_c), EC 3.2.2.1, 3.2.2.2, 3.2.2.8
   H2O + Inosine <=> D-Ribose + HYXN  (cytosol)
   Genes: 930942_._3_._peg_._852

11. Guanosine ribohydrolase (rxn01226_c), EC 3.2.2.1, 3.2.2.8
   H2O + Guanosine <=> D-Ribose + Guanine  (cytosol)
   Genes: 930942_._3_._peg_._852

12. guanosine:phosphate alpha-D-ribosyltransferase (rxn01548_c), EC 2.4.2.1, 2.4.2.15
   Phosphate + Guanosine <=> Guanine + Ribose 1-phosphate  (cytosol)
   Genes: 930942_._3_._peg_._1042

13. GMP:diphosphate 5-phospho-alpha-D-ribosyltransferase (rxn00915_c), EC 2.4.2.22, 2.4.2.7, 2.4.2.8
   PRPP + Guanine => PPi + H+ + GMP  (cytosol)
   Genes: 930942_._3_._peg_._1397

14. inosine-5'-phosphate:NADP+ oxidoreductase (aminating) (rxn00837_c), EC 1.6.6.8, 1.7.1.7
   NADPH + 2 H+ + GMP => NADP + NH3 + IMP  (cytosol)
   Genes: 930942_._3_._peg_._1157

15. IMP:L-aspartate ligase (GDP-forming) (rxn00838_c), EC 6.3.4.4
   GTP + L-Aspartate + IMP => Phosphate + GDP + 2 H+ + Adenylosuccinate  (cytosol)
   Genes: 930942_._3_._peg_._1628

16. N6-(1,2-dicarboxyethyl)AMP AMP-lyase (fumarate-forming) (rxn00800_c), EC 4.3.2.2
   Adenylosuccinate <=> AMP + Fumarate  (cytosol)
   Genes: 930942_._3_._peg_._1141 or 930942_._3_._peg_._1141

17. 1-(5'-Phosphoribosyl)-5-amino-4-(N-succinocarboxamide)-imidazole AMP-lyase (rxn03136_c), EC 4.3.2.2
   SAICAR <=> H+ + Fumarate + AICAR  (cytosol)
   Genes: 930942_._3_._peg_._1141 or 930942_._3_._peg_._1141

18. 10-Formyltetrahydrofolate:5'-phosphoribosyl-5-amino-4-imidazolecarboxamide formyltransferase (rxn03137_c), EC 2.1.2.3
   10-Formyltetrahydrofolate + AICAR <=> Tetrahydrofolate + FAICAR  (cytosol)
   Genes: (930942_._3_._peg_._1129 or 930942_._3_._peg_._1130) and (930942_._3_._peg_._1129 or 930942_._3_._peg_._1130)

19. 10-Formyltetrahydrofolate:5'-phosphoribosylglycinamide formyltransferase (rxn03004_c), EC 2.1.2.2
   10-Formyltetrahydrofolate + GAR <=> H+ + Tetrahydrofolate + N-Formyl-GAR  (cytosol)
   Genes: 930942_._3_._peg_._1131 or 930942_._3_._peg_._1131

20. 5'-Phosphoribosylformylglycinamide:L-glutamine amido-ligase (ADP-forming) (rxn03084_c), EC 6.3.5.3
   H2O + ATP + L-Glutamine + N-Formyl-GAR => ADP + Phosphate + L-Glutamate + H+ + 5'-Phosphoribosylformylglycinamidine  (cytosol)
   Genes: 930942_._3_._peg_._1134 and 930942_._3_._peg_._1135 and 930942_._3_._peg_._1136

21. 2-(Formamido)-N1-(5-phosphoribosyl)acetamidine cyclo-ligase (ADP-forming) (rxn02937_c), EC 6.3.3.1
   ATP + 5'-Phosphoribosylformylglycinamidine <=> ADP + Phosphate + H+ + AIR  (cytosol)
   Genes: 930942_._3_._peg_._1132 or 930942_._3_._peg_._1132

22. IMP 1,2-hydrolase (decyclizing) (rxn00832_c), EC 2.1.2.3, 3.5.4.10
   H2O + IMP <=> FAICAR  (cytosol)
   Genes: (930942_._3_._peg_._1129 or 930942_._3_._peg_._1130) and (930942_._3_._peg_._1129 or 930942_._3_._peg_._1130)

23. IMP:NAD+ oxidoreductase (rxn00834_c), EC 1.1.1.205
   H2O + NAD + IMP <=> NADH + H+ + XMP  (cytosol)
   Genes: 930942_._3_._peg_._477

24. Xanthosine-5'-phosphate:L-glutamine amido-ligase (AMP-forming) (rxn00917_c), EC 6.3.5.2
   H2O + ATP + L-Glutamine + XMP => PPi + AMP + L-Glutamate + 3 H+ + GMP  (cytosol)

25. ATP:GMP phosphotransferase (rxn00239_c), EC 2.7.4.8
   ATP + H+ + GMP <=> ADP + GDP  (cytosol)
   Genes: 930942_._3_._peg_._809 or 930942_._3_._peg_._809

26. Deoxyguanosine:orthophosphate ribosyltransferase (rxn01446_c), EC 2.4.2.1, 2.4.2.4
   Phosphate + Deoxyguanosine <=> Guanine + deoxyribose-1-phosphate  (cytosol)
   Genes: 930942_._3_._peg_._1042

27. Guanine aminohydrolase (rxn01225_c), EC 3.5.4.3
   H2O + H+ + Guanine => NH3 + XAN  (cytosol)
   Genes: 930942_._3_._peg_._1554

28. XMP:pyrophosphate phosphoribosyltransferase (rxn01544_c), EC 2.4.2.22, 2.4.2.8
   PRPP + XAN => PPi + H+ + XMP  (cytosol)
   Genes: 930942_._3_._peg_._1397 or 930942_._3_._peg_._1315

29. Xanthosine:orthophosphate ribosyltransferase (rxn01649_c), EC 2.4.2.-, 2.4.2.1
   Phosphate + Xanthosine <=> XAN + Ribose 1-phosphate  (cytosol)
   Genes: 930942_._3_._peg_._1042

30. inosine:phosphate alpha-D-ribosyltransferase (rxn01358_c), EC 2.4.2.1, 2.4.2.15
   Phosphate + Inosine <=> HYXN + Ribose 1-phosphate  (cytosol)
   Genes: 930942_._3_._peg_._1042

31. IMP:diphosphate phospho-D-ribosyltransferase (rxn00836_c), EC 2.4.2.8
   PRPP + HYXN => PPi + H+ + IMP  (cytosol)
   Genes: 930942_._3_._peg_._1397

32. Deoxyinosine:orthophosphate ribosyltransferase (rxn01985_c), EC 2.4.2.1, 2.4.2.4
   Phosphate + Deoxyinosine <=> HYXN + deoxyribose-1-phosphate  (cytosol)
   Genes: 930942_._3_._peg_._1042

33. Deoxyadenosine:orthophosphate ribosyltransferase (rxn01859_c), EC 2.4.2.1
   Phosphate + Deoxyadenosine <=> Adenine + deoxyribose-1-phosphate  (cytosol)
   Genes: 930942_._3_._peg_._1042

34. AMP:diphosphate phospho-D-ribosyltransferase (rxn00139_c), EC 2.4.2.7, 2.4.2.8
   PRPP + Adenine => PPi + AMP + H+  (cytosol)
   Genes: 930942_._3_._peg_._788

35. Adenosine:phosphate alpha-D-ribosyltransferase (rxn01138_c), EC 2.4.2.1
   Phosphate + Adenosine <=> Adenine + Ribose 1-phosphate  (cytosol)
   Genes: 930942_._3_._peg_._1042

36. urate-3-ribonucleoside:phosphate D-ribosyltransferase (rxn06205_c), EC 2.4.2.16
   Phosphate + Urate-3-ribonucleoside <=> Urate + Ribose 1-phosphate  (cytosol)
   Genes: 930942_._3_._peg_._1041

37. 5-phosphoribosylamine:diphosphate phospho-alpha-D-ribosyltransferase (glutamate-amidating) (rxn00790_c), EC 2.4.2.14
   H2O + L-Glutamine + PRPP => PPi + L-Glutamate + H+ + 5-Phosphoribosylamine  (cytosol)
   Genes: 930942_._3_._peg_._1133

38. 5-Phospho-D-ribosylamine:glycine ligase (ADP-forming) (rxn02895_c), EC 6.3.4.13
   ATP + Glycine + 5-Phosphoribosylamine => ADP + Phosphate + H+ + GAR  (cytosol)
   Genes: 930942_._3_._peg_._1128

39. ATP:GDP phosphotransferase (rxn00237_c), EC 2.7.4.6
   ATP + GDP <=> ADP + GTP  (cytosol)
   Genes: 930942_._3_._peg_._1423

40. 1-(5-Phosphoribosyl)-5-amino-4-carboxyimidazole:L-aspartate ligase (ADP-forming) (rxn03147_c), EC 6.3.2.6
   ATP + L-Aspartate + 5'-Phosphoribosyl-4-carboxy-5-aminoimidazole => ADP + Phosphate + H+ + SAICAR  (cytosol)
   Genes: 930942_._3_._peg_._1137 or 930942_._3_._peg_._1132

41. ATP:IDP phosphotransferase (rxn00515_c), EC 2.7.4.6
   ATP + IDP <=> ADP + ITP  (cytosol)
   Genes: 930942_._3_._peg_._1423

42. ADPribose ribophosphohydrolase (rxn00775_c), EC 3.6.1.-, 3.6.1.13, 3.6.1.21
   H2O + ADPribose => AMP + 2 H+ + ribose-5-phosphate  (cytosol)
   Genes: 930942_._3_._peg_._706

43. ATP:deoxyadenosine 5'-phosphotransferase (rxn01508_c), EC 2.7.1.76
   ATP + Deoxyadenosine <=> ADP + H+ + dAMP  (cytosol)
   Genes: (930942_._3_._peg_._1145 or 930942_._3_._peg_._1662) and (930942_._3_._peg_._1145 or 930942_._3_._peg_._1662)

44. ATP:dAMP phosphotransferase (rxn01127_c), EC 2.7.4.11, 2.7.4.3
   ATP + H+ + dAMP <=> ADP + dADP  (cytosol)
   Genes: 930942_._3_._peg_._160

45. ATP:dADP phosphotransferase (rxn00839_c), EC 2.7.4.6
   ATP + dADP <=> ADP + dATP  (cytosol)
   Genes: 930942_._3_._peg_._1423

46. 2'-Deoxyadenosine 5'-diphosphate:oxidized-thioredoxin 2'-oxidoreductase (rxn05231_c), EC 1.17.4.1
   ADP + trdrd => H2O + dADP + trdox  (cytosol)
   Genes: 930942_._3_._peg_._499 and 930942_._3_._peg_._500 and 930942_._3_._peg_._501

47. ATP:GTP 3'-diphosphotransferase (rxn00303_c), EC 2.7.6.5
   ATP + GTP <=> AMP + 2 H+ + Guanosine 5'-triphosphate,3'-diphosphate  (cytosol)
   Genes: 930942_._3_._peg_._857 or 930942_._3_._peg_._1165

48. ATP:adenosine 5'-phosphotransferase (rxn00134_c), EC 2.7.1.20, 2.7.1.74
   ATP + Adenosine <=> ADP + AMP + H+  (cytosol)
   Genes: 930942_._3_._peg_._1096

49. 2'-Deoxyguanosine 5'-diphosphate:oxidized-thioredoxin 2'-oxidoreductase (rxn05233_c), EC 1.17.4.1
   GDP + trdrd => H2O + dGDP + trdox  (cytosol)
   Genes: 930942_._3_._peg_._499 and 930942_._3_._peg_._500 and 930942_._3_._peg_._501

50. 5-Hydroxyisourate amidohydrolase (rxn04453_c), EC 3.5.2.17
   H2O + 5-Hydroxyisourate => H+ + 5-Hydroxy-2-oxo-4-ureido-2,5-dihydro-1H-imidazole-5-carboxylate  (cytosol)
   Genes: 930942_._3_._peg_._964

51. rxn04457 (rxn04457_c)
   5-Hydroxy-2-oxo-4-ureido-2,5-dihydro-1H-imidazole-5-carboxylate => CO2 + (R)-Allantoin  (cytosol)

52. Deoxyadenosine aminohydrolase (rxn01858_c), EC 3.5.4.4
   H2O + H+ + Deoxyadenosine => NH3 + Deoxyinosine  (cytosol)
   Genes: 930942_._3_._peg_._1554

53. Adenosine aminohydrolase (rxn01137_c), EC 3.5.4.4
   H2O + H+ + Adenosine => NH3 + Inosine  (cytosol)
   Genes: 930942_._3_._peg_._1554

54. 2'-Deoxyadenosine 5'-triphosphate:oxydized-thioredoxin 2'-oxidoreductase (rxn05232_c), EC 1.17.4.2
   ATP + trdrd => H2O + dATP + trdox  (cytosol)
   Genes: 930942_._3_._peg_._1171 or 930942_._3_._peg_._1172